Lysine metabolism in Escherichia coli O104 H4 str 11 03439
Subsystem of AGORA2 Escherichia coli O104 H4 str 11 03439, a genome-scale metabolic model of Escherichia coli O104 H4 str 11 03439, version 2.01. It holds 21 reactions and 24 genes.

1. Lysine biosynthesis AAA pathway 2/AcetylCoA to Lysine
   N2-Acetyl-L-aminoadipyl-delta-phosphate + NADPH → N2-Acetyl-L-aminoadipate semialdehyde + NADP+ + phosphate  (cytosol)
   Genes: BAE62_RS03000 or WP_001289162.1 or WP_000799956.1

2. N2-(D-1-carboxylethyl)-L-lysine:NADP+ oxidoreductase (L-lysine-forming)
   H2O + Lysopine + NADP+ ⇌ H+ + L-lysine + NADPH + Pyruvate  (cytosol)
   Genes: WP_001295331.1 or BAE62_RS12005

3. Lysine 2,3-aminomutase (EC 5.4.3.2)
   L-lysine ⇌ (3S)-3,6-Diaminohexanoate  (cytosol)
   Genes: BAE62_RS08515

4. lysine decarboxylase, EC 4.1.1.18
   H+ + L-lysine → 1,5-Diaminopentane + CO2  (cytosol)
   Genes: (WP_001295380.1 or WP_000978647.1) or BAE62_RS08180 or BAE62_RS10895

5. Cadaverine aminotranferase
   1,5-Diaminopentane + 2-Oxoglutarate → L-glutamate + H2O + H+ + Piperideine  (cytosol)

6. 5-aminopentanoate:2-oxoglutarate aminotransferase, EC 2.6.1.48
   5-Aminopentanoate + 2-Oxoglutarate ⇌ L-glutamate + 5-Oxopentanoate  (cytosol)

7. succinyldiaminopimelate transaminase, EC 2.6.1.17
   2-Oxoglutarate + N-Succinyl-LL-2,6-diaminoheptanedioate ⇌ L-glutamate + N-Succinyl-2-L-amino-6-oxoheptanedioate  (cytosol)
   Genes: 1240775.3.525_8.peg

8. glutarate-semialdehyde:NAD+ oxidoreductase, EC 1.2.1.20
   H2O + NAD+ + 5-Oxopentanoate ⇌ Glutarate + 2 H+ + NADH  (cytosol)

9. glutaryl-CoA synthetase, EC 6.2.1.6
   ATP + CoA + Glutarate → ADP + glutaryl-CoA(5-) + phosphate  (cytosol)

10. Piperideine dehydrogenase, EC 1.5.1
   2 H2O + NAD+ + Piperideine → 5-Aminopentanoate + H+ + NADH  (cytosol)

11. Lysine racemase
   L-lysine ⇌ D-lysine  (cytosol)
   Genes: BAE62_RS05685 or BAE62_RS24075

12. D-2,6-Diaminohexanoic acid 5,6-aminomutase
   D-lysine ⇌ 2,5-Diaminohexanoate  (cytosol)
   Genes: WP_000045290.1

13. 4-hydroxy-tetrahydrodipicolinate synthase
   L-Aspartate 4-semialdehyde + Pyruvate ⇌ 4-hydroxy-tetrahydrodipicolinate + H2O + H+  (cytosol)
   Genes: 1240775.3.4955.peg

14. 4-hydroxy-tetrahydrodipicolinate reductase
   4-hydroxy-tetrahydrodipicolinate + H+ + NADH ⇌ H2O + NAD+ + 2,3,4,5-Tetrahydrodipicolinate  (cytosol)
   Genes: 1240775.3.2034.peg

15. tetrahydrodipicolinate succinylase, EC 2.3.1.117
   H2O + Succinyl-CoA + 2,3,4,5-Tetrahydrodipicolinate → CoA + N-Succinyl-2-L-amino-6-oxoheptanedioate  (cytosol)
   Genes: 1240775.3.2178.peg

16. N-acetyl-L,L-diaminopimelate deacetylase, EC 3.5.1.47
   H2O + N6-Acetyl-LL-2,6-diaminoheptanedioate ⇌ LL-2,6-Diaminoheptanedioate + Acetate  (cytosol)
   Genes: 1240775.3.1111_17.peg

17. diaminopimelate epimerase, EC 5.1.1.7
   LL-2,6-Diaminoheptanedioate ⇌ meso-2,6-Diaminoheptanedioate  (cytosol)
   Genes: WP_001160654.1 or BAE62_RS05500

18. diaminopimelate decarboxylase, EC 4.1.1.20
   meso-2,6-Diaminoheptanedioate + H+ → CO2 + L-lysine  (cytosol)
   Genes: 1240775.3.1127_22.peg or 1240775.3.4619_21.peg

19. HMR 6975, EC 2.1.1.43
   S-Adenosyl-L-methionine + Peptidyl-L-lysine → Protein N6-Methyl-L-Lysine + S-Adenosyl-L-homocysteine  (cytosol)
   Genes: BAE62_RS23545

20. S-Adenosyl-L-Methionine:Cytochrome-C-L-Lysine N6-Methyltransferase, EC 2.1.1.43
   Protein N6-Methyl-L-Lysine + S-Adenosyl-L-methionine → Protein N6,N6-dimethyl-L-lysine + S-Adenosyl-L-homocysteine  (cytosol)
   Genes: BAE62_RS23545

21. succinyl-diaminopimelate desuccinylase, EC 3.5.1.18
   H2O + N-Succinyl-LL-2,6-diaminoheptanedioate → LL-2,6-Diaminoheptanedioate + Succinate  (cytosol)
   Genes: 1240775.3.4946.peg

Genes: 1240775.3.2034.peg, 1240775.3.4955.peg, BAE62_RS03000, WP_001289162.1, WP_000799956.1, WP_001295331.1, BAE62_RS12005, WP_000045290.1, 1240775.3.1111_17.peg, 1240775.3.1127_22.peg, 1240775.3.4619_21.peg, WP_001160654.1, BAE62_RS05500, BAE62_RS23545, BAE62_RS08515, WP_001295380.1, WP_000978647.1, BAE62_RS08180, BAE62_RS10895, BAE62_RS05685, BAE62_RS24075, 1240775.3.4946.peg, 1240775.3.525_8.peg, 1240775.3.2178.peg